Beta-alanine metabolism in Enterococcus faecalis TX0109
Subsystem of AGORA2 Enterococcus faecalis TX0109, a genome-scale metabolic model of Enterococcus faecalis TX0109, version 2.01. It holds 5 reactions and 9 genes.

reaction | equation | compartment | EC | gene rule | PMID
Aminobutyraldehyde Dehydrogenase | 4-Aminobutanal + Water + Nicotinamide adenine dinucleotide -> 4-Aminobutanoate + 2 proton + Nicotinamide adenine dinucleotide - reduced | cytosol | 1.2.1.-, 1.2.1.19, 1.2.1.3 | (WP_002367645.1 or WP_002357511.1) or (WP_002397810.1 or HMPREF9505_RS12600) | -
4-Aminobutyraldehyde:nad[c]+ oxidoreductase | 4-Aminobutanal + Water + Nicotinamide adenine dinucleotide phosphate <-> 4-Aminobutanoate + 2 proton + Nicotinamide adenine dinucleotide phosphate - reduced | cytosol | 1.2.1.3 | WP_002357511.1 or WP_002367645.1 | -
Beta-Aminopropion Aldehyde:NAD+ Oxidoreductase | beta-Aminopropion aldehyde + Water + Nicotinamide adenine dinucleotide -> beta-alanine + 2 proton + Nicotinamide adenine dinucleotide - reduced | cytosol | - | WP_002357511.1 or WP_002367645.1 | -
N-(D-1-carboxyethyl)-beta-alanine:NAD+ oxidoreductase(beta-alanine-forming) | beta-Alanopine + Water + Nicotinamide adenine dinucleotide <-> beta-alanine + proton + Nicotinamide adenine dinucleotide - reduced + Pyruvate | cytosol | - | WP_002355209.1 or WP_002365665.1 or HMPREF9505_RS15490 | -
N-Acetyl-beta-alanine amidohydrolase | Water + N-Acetyl-beta-alanine <-> Acetate + beta-alanine | cytosol | - | HMPREF9505_RS11360 or WP_002357814.1 | -